Ectocarpus_Saccharina_orthofinder (natJimenez/eukaryo_methods): NAD biosynthesis from 2-amino-3-carboxymuconate semialdehyde
Organism: an organism or community that the file does not name
3 reactions and 5 genes.

1. quinolinate phosphoribosyltransferase (decarboxylating)
   5-phospho-α-D-ribose 1-diphosphate + quinolinate + 2 H+ -> β-nicotinate D-ribonucleotide + diphosphate + CO2  (cytosol)
   Genes: (CBJ26127.1) or (CBN77144.1) or (CBJ29978.1)

2. nicotinate-mononucleotide adenylyltransferase
   ATP + β-nicotinate D-ribonucleotide + H+ -> diphosphate + nicotinate adenine dinucleotide  (cytosol)
   Genes: CBJ49041.1

3. NAD+ synthetase, glutamine dependent
   nicotinate adenine dinucleotide + L-glutamine + H2O + ATP -> H+ + L-glutamate + AMP + diphosphate + NAD+  (cytosol)
   Genes: CBJ26317.1